GCF_001423985 (apachecolab/GEM-Generation-Pipeline): Nucleotides and nucleic acids
Organism: an organism or community that the file does not name
4 reactions and 5 genes.
The model file names no subsystems; reactions are grouped by the subsystem or pathway that their identifiers have in BiGG, VMH, KEGG or MetaCyc, so a group may be only a fragment of its pathway.

1. 3  nucleotidase  guanosine 3  phosphate, EC 3.1.3.6
   Guanosine 3 phosphate + H2O <=> Guanosine + Phosphate  (cytosol)
   Genes: WP_056065798.1
   Rhea 27862, 27863; KEGG R02148; MetaNetX MNXR94936

2. Deoxycytidine kinase, EC 2.7.1.145, 2.7.1.213, 2.7.1.74
   ATP + Deoxycytidine => ADP + DCMP + H+  (cytosol)
   Genes: WP_056069670.1 or WP_056072306.1
   Rhea 46040, 46041; KEGG R01666; MetaNetX MNXR95433

3. Deoxyinosine kinase
   ATP + Deoxyinosine => ADP + DIMP C10H12N4O7P + H+  (cytosol)
   Genes: WP_056068185.1
   MetaNetX MNXR97464

4. Phosphoribosylaminoimidazole synthetase, EC 6.3.3.1
   ATP + 2-(Formamido)-N1-(5-phospho-D-ribosyl)acetamidine => ADP + 5-amino-1-(5-phospho-D-ribosyl)imidazole + H+ + Phosphate  (cytosol)
   Genes: WP_056070275.1
   Rhea 23032, 23033; MetaNetX MNXR138720